Pseudomonas_aeruginosa_UCBPP-PA14_SEED_model (liaochen1988/Source_code_for_Pseudomonas_Metabolomics_Paper): Pentose phosphate pathway
Organism: Pseudomonas aeruginosa
14 reactions and 18 genes.
The model file names no subsystems; reactions are grouped by the subsystem or pathway that their identifiers have in BiGG, VMH, KEGG or MetaCyc, so a group may be only a fragment of its pathway.

1. ATP:D-ribose 5-phosphotransferase (rxn00772_c0), EC 2.7.1.15
   ATP + D-Ribose <-> ADP + H+ + ribose-5-phosphate  (cytosol_0)
   Genes: fig|287.6656.peg.3276

2. ATP D ribose 5 phosphate diphosphotransferase (rxn00770_c0), EC 2.7.6.1
   ATP + ribose-5-phosphate <-> AMP + H+ + PRPP  (cytosol_0)
   Genes: fig|287.6656.peg.5183

3. Sedoheptulose 7 phosphate D glyceraldehyde 3 phosphate glycolaldehyde transferase (rxn01200_c0), EC 2.2.1.1
   Glyceraldehyde3-phosphate + Sedoheptulose7-phosphate <-> ribose-5-phosphate + D-Xylulose5-phosphate  (cytosol_0)
   Genes: fig|287.6656.peg.594

4. D-Ribulose-5-phosphate 3-epimerase (rxn01116_c0), EC 5.1.3.1
   D-Ribulose5-phosphate <-> D-Xylulose5-phosphate  (cytosol_0)
   Genes: fig|287.6656.peg.656 or fig|287.6656.peg.5707

5. D Xylulose 5 phosphate D glyceraldehyde 3 phosphate lyase adding phosphate acetyl phosphate forming (rxn01187_c0), EC 4.1.2.22, 4.1.2.9
   Phosphate + D-Xylulose5-phosphate -> H2O + Glyceraldehyde3-phosphate + Acetylphosphate  (cytosol_0)
   Genes: fig|287.6656.peg.1446

6. 2 dehydro 3 deoxy D gluconate 6 phosphate D glyceraldehyde 3 phosphate lyase (rxn03884_c0), EC 4.1.2.-, 4.1.2.14
   2-Keto-3-deoxy-6-phosphogluconate <-> Pyruvate + Glyceraldehyde3-phosphate  (cytosol_0)
   Genes: (fig|287.6656.peg.1953 or fig|287.6656.peg.1909) and (fig|287.6656.peg.1909 or fig|287.6656.peg.1953)

7. sedoheptulose 7 phosphate D glyceraldehyde 3 phosphate glyceronetransferase (rxn01333_c0), EC 2.2.1.2
   Glyceraldehyde3-phosphate + Sedoheptulose7-phosphate <-> D-fructose-6-phosphate + D-Erythrose4-phosphate  (cytosol_0)
   Genes: fig|287.6656.peg.2310

8. ATP R glycerate 2 phosphotransferase (rxn08647_c0), EC 2.7.1.-, 2.7.1.165, 2.7.1.31
   ATP + Glycerate <-> ADP + H+ + 2-Phospho-D-glycerate  (cytosol_0)
   Genes: fig|287.6656.peg.6070

9. Deoxyribokinase (rxn01987_c0), EC 2.7.1.15
   ADP + H+ + deoxyribose-5-phosphate <-> ATP + Thyminose  (cytosol_0)
   Genes: fig|287.6656.peg.3276

10. D-Gluconate:(acceptor) 2-oxidoreductase (rxn01279_c0), EC 1.1.99.3
   FAD + H+ + GLCN <-> 2-Dehydro-D-gluconate + FADH2  (cytosol_0)
   Genes: fig|287.6656.peg.2938 or fig|287.6656.peg.2939 or fig|287.6656.peg.2937

11. ATP:D-Gluconate 6-phosphotransferase (rxn01275_c0), EC 2.7.1.12
   ATP + GLCN <-> ADP + H+ + 6-Phospho-D-gluconate  (cytosol_0)
   Genes: fig|287.6656.peg.2882 or fig|287.6656.peg.2882

12. 6 Phospho D gluconate hydro lyase2 dehydro 3 deoxy 6 phospho D gluconate forming (rxn01477_c0), EC 4.2.1.12
   6-Phospho-D-gluconate -> H2O + 2-Keto-3-deoxy-6-phosphogluconate  (cytosol_0)
   Genes: fig|287.6656.peg.1895

13. beta-D-Glucose-6-phosphate:NADP+ 1-oxoreductase (rxn01975_c0), EC 1.1.1.49
   NADP + beta-D-Glucose 6-phosphate <-> NADPH + H+ + 6-phospho-D-glucono-1-5-lactone  (cytosol_0)
   Genes: fig|287.6656.peg.1907 or fig|287.6656.peg.5991

14. 6-Phospho-D-glucono-1,5-lactone lactonohydrolase (rxn01476_c0), EC 3.1.1.31
   H2O + 6-phospho-D-glucono-1-5-lactone -> H+ + 6-Phospho-D-gluconate  (cytosol_0)
   Genes: fig|287.6656.peg.1908